One subsystem of 1211813.139 (emmamglass/ProbioticsAndWomensHealth), a genome-scale metabolic model of Alistipes ihumii AP11: 6 reactions and 5 genes.
The model file names no subsystems; reactions are grouped by the subsystem or pathway that their identifiers have in BiGG, VMH, KEGG or MetaCyc, so a group may be only a fragment of its pathway.
The model names genes by KEGG entries, such as lgl:AO203_08880. These are probably homologs, not this organism's own genes.

1. 4-carboxymethylenebut-2-en-4-olide lactonohydrolase, EC 3.1.1.45
   trans-4-Carboxymethylenebut-2-en-4-olide + H2O <-> Maleylacetate + H+  (cytosol)
   Genes: lgl:AO203_08880 or tti:THITH_16280 or llu:AKJ09_01258 or thc:TCCBUS3UF1_17280

2. 4-Carboxymethylenebut-2-en-4-olide lactonohydrolase, EC 3.1.1.45
   4-Carboxymethylenebut-2-en-4-olide + H2O <-> H+ + Maleylacetate  (cytosol)
   Genes: lgl:AO203_08880 or tti:THITH_16280 or llu:AKJ09_01258 or thc:TCCBUS3UF1_17280

3. 4-carboxymethylenebut-2-en-4-olide lactonohydrolase, EC 3.1.1.45
   2,5-Dichloro-carboxymethylenebut-2-en-4-olide + H2O -> 2,5-Dichloro-4-oxohex-2-enedioate + H+  (cytosol)
   Genes: lgl:AO203_08880 or tti:THITH_16280 or llu:AKJ09_01258 or thc:TCCBUS3UF1_17280

4. 2,3,5-trichlorodienelactone lactonohydrolase, EC 3.1.1.45
   2,3,5-Trichlorodienelactone + H2O -> 2,3,5-Trichloromaleylacetate + H+  (cytosol)
   Genes: lgl:AO203_08880 or tti:THITH_16280 or llu:AKJ09_01258 or thc:TCCBUS3UF1_17280

5. rxn03691, EC 5.5.1.1
   3-Chloro-cis,cis-muconate + H+ <-> Protoanemonin + CO2 + Cl-  (cytosol)
   Genes: rjg:CCGE525_23665

6. Protoanemonin lactonohydrolase, EC 3.1.1.45
   Protoanemonin + H2O <-> cis-Acetylacrylate + H+  (cytosol)
   Genes: lgl:AO203_08880 or tti:THITH_16280 or llu:AKJ09_01258 or thc:TCCBUS3UF1_17280

Subsystem: Chlorocyclohexane and chlorobenzene degradation